Protein processing in endoplasmic reticulum - Mycobacterium avium subsp. paratuberculosis K-10
KEGG pathway mpa04141
Organism: Mycobacterium avium subsp. paratuberculosis K-10 (Prokaryotes > Bacteria > Actinomycetota > Mycobacterium)
Derived from the reference map by orthology, which does not show that the pathway is active here.
Class: Genetic Information Processing > Folding, sorting and degradation

The endoplasmic reticulum (ER) is a subcellular organelle where proteins are folded with the help of lumenal chaperones. Newly synthesized peptides enter the ER via the sec61 pore and are glycosylated. Correctly folded proteins are packaged into transport vesicles that shuttle them to the Golgi complex. Misfolded proteins are retained within the ER lumen in complex with molecular chaperones. Proteins that are terminally misfolded bind to BiP and are directed toward degradation through the proteasome in a process called ER-associated degradation (ERAD). Accumulation of misfolded proteins in the ER causes ER stress and activates a signaling pathway called the unfolded protein response (UPR). In certain severe situations, however, the protective mechanisms activated by the UPR are not sufficient to restore normal ER function and cells die by apoptosis.

Genes:
htpG (MAP_2069c): HtpG [K04079]
hsp18 (MAP_1696c): HSP20 family protein [K13993]
hsp18 (MAP_1698c): HSP20 family protein [K13993]
hsp18 (MAP_3268): HSP20 family protein [K13993]
hsp (MAP_3701c): HSP20 family protein [K13993]
